# De Novo Triacylglycerol Biosynthesis TG(22:1(13Z)/14:1(9Z)/22:6(4Z,7Z,10Z,13Z,16Z,19Z)) (PW157709)

Organism: Bos taurus
Category: Metabolic
Propagated by homology from PW024385

## Summary
A triglyceride (TG, triacylglycerol, TAG, or triacylglyceride) is an ester derived from glycerol and three fatty acids. Triglycerides are the main constituents of body fat in humans and other animals, as well as vegetable fat. They are also present in the blood to enable the bidirectional transference of adipose fat and blood glucose from the liver, and are a major component of human skin oils. (Wikipedia) De novo biosynthesis of triglycerides is also known as the phosphatidic acid pathway, and it is mainly associated with the liver and adipose tissue. All membrane-localized enzymes are coloured dark green in the image. First, dihydroxyacetone phosphate (or glycerone phosphate) from glycolysis is used by the cytosolic enzyme glycerol-3-phosphate dehydrogenase [NAD(+)] to synthesize sn-glycerol 3-phosphate. Second, the mitochondrial outer membrane enzyme glycerol-3-phosphate acyltransferase esterifies an acyl-group to the sn-1 position of sn-glycerol 3-phosphate to form 1-acyl-sn-glycerol 3-phosphate (lysophosphatidic acid or LPA). The next three steps are localized to the endoplasmic reticulum membrane. The enzyme 1-acyl-sn-glycerol-3-phosphate acyltransferase converts LPA into phosphatidic acid (1,2-diacyl-sn-glycerol 3-phosphate) by esterifying an acyl-group to the sn-2 position of the glycerol backbone. Next, magnesium-dependent phosphatidate phosphatase catalyzes the conversion of phosphatidic acid into diacylglycerol. Last, the enzyme diacylglycerol O-acyltransferase synthesizes triacylglycerol from diacylglycerol and a fatty acyl-CoA.

## Reactions among these elements
1. Dihydroxyacetone phosphate + NADH => Glycerol 3-phosphate + NAD; catalysed by Glycerol-3-phosphate dehydrogenase [NAD(+)], cytoplasmic (GPD1)
2. Erucoyl-CoA + Glycerol 3-phosphate => Coenzyme A + LysoPA(22:1(13Z)/0:0); catalysed by Glycerol-3-phosphate acyltransferase (GNPAT)
3. LysoPA(22:1(13Z)/0:0) + Myristoleoyl-CoA => Coenzyme A + PA(22:1(13Z)/14:1(9Z)); catalysed by 1-Acyl-sn-glycerol-3-phosphate acyltransferase
4. PA(22:1(13Z)/14:1(9Z)) + Water => DG(22:1(13Z)/14:1(9Z)/0:0) + Phosphate; catalysed by Phosphatidate phosphatase
5. DG(22:1(13Z)/14:1(9Z)/0:0) + Docosahexaenoyl-CoA => TG(22:1(13Z)/14:1(9Z)/22:6(4Z,7Z,10Z,13Z,16Z,19Z)) + Coenzyme A; catalysed by Diacylglycerol O-acyltransferase

## Proteins
Glycerol-3-phosphate dehydrogenase [NAD(+)], cytoplasmic (GPD1, Q5EA88)

## Metabolites
Coenzyme A; DG(22:1(13Z)/14:1(9Z)/0:0); Dihydroxyacetone phosphate; Docosahexaenoyl-CoA; Erucoyl-CoA; Glycerol 3-phosphate; Hydrogen Ion; LysoPA(22:1(13Z)/0:0); Myristoleoyl-CoA; NAD; NADH; PA(22:1(13Z)/14:1(9Z)); Phosphate; TG(22:1(13Z)/14:1(9Z)/22:6(4Z,7Z,10Z,13Z,16Z,19Z)); Water